One subsystem of GCF_042849295.1 (pascalaldo/bigg_models_data), a genome-scale metabolic model of an organism or community that the file does not name: 6 reactions and 6 genes.
The model file names no subsystems; reactions are grouped by the subsystem or pathway that their identifiers have in BiGG, VMH, KEGG or MetaCyc, so a group may be only a fragment of its pathway.

1. Galactose-6-phosphate isomerase
   D-Galactose 6-phosphate ⇌ D-Tagatose 6-phosphate  (cytosol)
   Genes: CLOINNGCF_042849295_14020 and CLOINNGCF_042849295_15560

2. CT6PT
   CTP + D-Tagatose 6-phosphate → CDP + H+ + D-Tagatose 1,6-biphosphate  (cytosol)
   Genes: CLOINNGCF_042849295_18315

3. IT6PT
   ITP + D-Tagatose 6-phosphate → H+ + IDP + D-Tagatose 1,6-biphosphate  (cytosol)
   Genes: CLOINNGCF_042849295_09250

4. UT6PT
   D-Tagatose 6-phosphate + UTP → H+ + D-Tagatose 1,6-biphosphate + UDP  (cytosol)
   Genes: CLOINNGCF_042849295_18315

5. Aldose 1-epimerase (galactose), EC 5.1.3.3
   Beta D-Galactose → D-Galactose  (cytosol)
   Genes: CLOINNGCF_042849295_08495 or CLOINNGCF_042849295_09950

6. Galactose 1 phosphate uridylyltransferase, EC 2.7.7.10, 2.7.7.64
   Alpha-D-Galactose 1-phosphate + H+ + UTP ⇌ Diphosphate + UDPgalactose  (cytosol)

Genes: CLOINNGCF_042849295_18315, CLOINNGCF_042849295_14020, CLOINNGCF_042849295_15560, CLOINNGCF_042849295_08495, CLOINNGCF_042849295_09950, CLOINNGCF_042849295_09250

Subsystem: Galactose metabolism